Cardiolipin Biosynthesis CL(12:0/i-12:0/18:0/22:0) (SMP0192754)

Organism: Homo sapiens
Category: Metabolite Pathway / Metabolic

Description
Cardiolipin (CL) is an important component of the inner mitochondrial membrane where it constitutes about 20% of the total lipid composition. It is essential for the optimal function of numerous enzymes that are involved in mitochondrial energy metabolism (Wikipedia). Cardiolipin biosynthesis occurs mainly in the mitochondria, but there also exists an alternative synthesis route for CDP-diacylglycerol that takes place in the endoplasmic reticulum. This second route may supplement this pathway. All membrane-localized enzymes are coloured dark green in the image. First, dihydroxyacetone phosphate (or glycerone phosphate) from glycolysis is used by the cytosolic enzyme glycerol-3-phosphate dehydrogenase [NAD(+)] to synthesize sn-glycerol 3-phosphate. Second, the mitochondrial outer membrane enzyme glycerol-3-phosphate acyltransferase esterifies an acyl-group to the sn-1 position of sn-glycerol 3-phosphate to form 1-acyl-sn-glycerol 3-phosphate (lysophosphatidic acid or LPA). Third, the enzyme 1-acyl-sn-glycerol-3-phosphate acyltransferase converts LPA into phosphatidic acid (PA or 1,2-diacyl-sn-glycerol 3-phosphate) by esterifying an acyl-group to the sn-2 position of the glycerol backbone. PA is then transferred to the inner mitochondrial membrane to continue cardiolipin synthesis. Fourth, magnesium-dependent phosphatidate cytidylyltransferase catalyzes the conversion of PA into CDP-diacylglycerol. Fifth, CDP-diacylglycerol--glycerol-3-phosphate 3-phosphatidyltransferase synthesizes phosphatidylglycerophosphate (PGP). Sixth, phosphatidylglycerophosphatase and protein-tyrosine phosphatase dephosphorylates PGP to form phosphatidylglycerol (PG). Last, cardiolipin synthase catalyzes the synthesis of cardiolipin by transferring a phosphatidyl group from a second CDP-diacylglycerol to PG. It requires a divalent metal cation cofactor.

Reactions among these elements
1. Dihydroxyacetone phosphate + NADH => Glycerol 3-phosphate + NAD; catalyst: Glycerol-3-phosphate dehydrogenase [NAD(+)], cytoplasmic (GPD1)
2. Lauroyl-CoA + Glycerol 3-phosphate => Coenzyme A + LysoPA(12:0/0:0); catalyst: Glycerol-3-phosphate acyltransferase (GPAM), glycerol-3-phosphate acyltransferase

Proteins
Glycerol-3-phosphate dehydrogenase [NAD(+)], cytoplasmic (GPD1, P21695); 1-Acyl-sn-glycerol-3-phosphate acyltransferase epsilon (AGPAT5, Q9NUQ2); Phosphatidate cytidylyltransferase 2 (CDS2, O95674); CDP-diacylglycerol--glycerol-3-phosphate 3-phosphatidyltransferase, mitochondrial (PGS1, Q32NB8); Phosphatidylglycerophosphatase and protein-tyrosine phosphatase 1 (PTPMT1, Q8WUK0); Cardiolipin synthase (CRLS1, Q9UJA2); Glycerol-3-phosphate acyltransferase

Genes in the diagram
GPAM

Metabolites
CDP-DG(18:0/22:0); Coenzyme A; Cytidine monophosphate; Cytidine triphosphate; Dihydroxyacetone phosphate; Glycerol 3-phosphate; Hydrogen Ion; Isododecanoyl-CoA; Lauroyl-CoA; LysoPA(12:0/0:0); NAD; NADH; PG(16:0/16:0); Phosphate; Pyrophosphate; Water

References
PMID 16678169, PMID 21173190, PMID 22409430, PMID 18238778, PMID 16460752, PMID 24549054, PMID 7772607, PMID 14702039, PMID 17974005